One subsystem of modelKMX_PH20 (edkerk/pcSecYeastSpecies), a genome-scale metabolic model of an organism or community that the file does not name: 21473 reactions and 269 genes (part 64 of 102).
The model file names no subsystems; reactions are grouped by the subsystem or pathway that their identifiers have in BiGG, VMH, KEGG or MetaCyc, so a group may be only a fragment of its pathway.

- KLMA_60180_folding [cell envelope] -> r 1569 23 fwd complex [cytoplasm]. r_1569_23_fwd_complex_formation, no gene assigned.
- KLMA_60180_folding [cell envelope] -> r 1569 23 rvs complex [cytoplasm]. r_1569_23_rvs_complex_formation, no gene assigned.
- KLMA_60180_folding [cell envelope] -> r 1585 23 fwd complex [cytoplasm]. r_1585_23_fwd_complex_formation, no gene assigned.
- KLMA_60180_folding [cell envelope] -> r 1585 23 rvs complex [cytoplasm]. r_1585_23_rvs_complex_formation, no gene assigned.
- 11 ATP [cytoplasm] + 11 H2O [cytoplasm] + KLMA 60181 translocate 3 [cytoplasm] -> 11 H+ [cytoplasm] + 11 ADP [cytoplasm] + 11 phosphate [cytoplasm] + KLMA_60181 [endoplasmic reticulum]. KLMA_60181_Post_translation_PSTA_sec_BIP_NEFS_complex, no gene assigned.
- 4 Glucose(3)Mannose(9)GlucoseNAc(2)-PP-dolichol [endoplasmic reticulum] + KLMA_60181 [endoplasmic reticulum] -> 4 dolichyl phosphate[endoplasmic reticulum] + KLMA_60181_G3M9 [endoplasmic reticulum]. KLMA_60181_ERNG_NG_OSTC_complex ER N-glycosylation, no gene assigned.
- 8 Ubiquitin for Transfer [cytoplasm] + KLMA_60181_M9_misf_G5 [endoplasmic reticulum] -> 8 Ubiquitin [cytoplasm] + KLMA 60181 M9 misf G6 [cytoplasm]. KLMA_60181_M9_Survaliancecplx formation of misfoled protein_Yos9p_Hrd1p_Hrd3p, no gene assigned.
- KLMA 60181 M9 misf G6 [cytoplasm] -> 8 N-acetyl-alpha-D-glucosamine 1-phosphate [cytoplasm] + 28 D-mannose [endoplasmic reticulum] + KLMA 60181 misfolding [cytoplasm]. KLMA 60181 M9 ERAD sec Dsk2p Rad23p Png1p Uba1p complex, no gene assigned.
- KLMA 60181 M8 GNG G4 mature[Golgi] [Golgi] -> KLMA 60181 folding [mitochondrion]. KLMA 60181 M8 GNG G4 mature transportFromGolgiToOthercompartment, no gene assigned.
- KLMA 60181 folding [mitochondrion] -> r 0738 2 complex [cytoplasm]. r_0738_2_complex_formation, no gene assigned.
- KLMA 60181 folding [mitochondrion] -> r 0748 complex [cytoplasm]. r_0748_complex_formation, no gene assigned.
- H2O [cytoplasm] + KLMA 60187 translocate 3 [cytoplasm] -> KLMA_60187 [endoplasmic reticulum] + KLMA_60187_sp [endoplasmic reticulum]. KLMA_60187 Signal peptidase, no gene assigned.
- dolichyl D-mannosyl phosphate [endoplasmic reticulum] + KLMA_60187 [endoplasmic reticulum] -> dolichyl phosphate[endoplasmic reticulum] + KLMA_60187_OG_M1 [endoplasmic reticulum]. KLMA_60187_OG_EROG_Pmt2p_Pmt5p_Pmt1p_Pmt6p_Pmt4p_Pmt3p_complex ER O-glycosylation, no gene assigned.
- 10 Glucose(3)Mannose(9)GlucoseNAc(2)-PP-dolichol [endoplasmic reticulum] + KLMA_60187_OG_M1 [endoplasmic reticulum] -> 10 dolichyl phosphate[endoplasmic reticulum] + KLMA_60187_OG_M1_G3M9 [endoplasmic reticulum]. KLMA_60187_OG_M1_ERNG_NG_OSTC_complex ER N-glycosylation, no gene assigned.
- KLMA_60187_sp [endoplasmic reticulum] -> KLMA 60187 sp [cytoplasm]. KLMA_60187_export sp to cytosol, no gene assigned.
- 8 Ubiquitin for Transfer [cytoplasm] + KLMA_60187_OG_M1_M9_misf_G5 [endoplasmic reticulum] -> 8 Ubiquitin [cytoplasm] + KLMA 60187 OG M1 M9 misf G6 [cytoplasm]. KLMA_60187_OG_M1_M9_Survaliancecplx formation of misfoled protein_Yos9p_Hrd1p_Hrd3p, no gene assigned.
- KLMA 60187 OG M1 M9 misf G6 [cytoplasm] -> 20 N-acetyl-alpha-D-glucosamine 1-phosphate [cytoplasm] + 71 D-mannose [endoplasmic reticulum] + KLMA 60187 misfolding [cytoplasm]. KLMA 60187 OG M1 M9 ERAD sec Dsk2p Rad23p Png1p Uba1p complex, no gene assigned.
- 4 H2O [cytoplasm] + 4 GTP [cytoplasm] + KLMA 60187 OG M1 M8 GNG G4 GOG G2 mature[Golgi] [Golgi] -> 4 H+ [cytoplasm] + 4 phosphate [cytoplasm] + 4 GDP [cytoplasm] + KLMA 60187 OG M1 M8 GNG G4 GOG G2 mature CPY G1 [vacuole]. KLMA 60187 OG M1 M8 GNG G4 GOG G2 mature CPYI Gga1p Gga2p Arf1p Apl4p Apl2p Apm1p Aps1p Chc1p Clc1p Pep12p Vps45p Vps5p Swa2p, no gene assigned.
- ATP [cytoplasm] + H2O [cytoplasm] + KLMA 60187 OG M1 M8 GNG G4 GOG G2 mature CPY G1 [vacuole] -> H+ [cytoplasm] + ADP [cytoplasm] + phosphate [cytoplasm] + KLMA 60187 folding [vacuole]. KLMA 60187 OG M1 M8 GNG G4 GOG G2 mature CPYII Vps4p Vps27p Apl6p Aps3p Apm3p Apl5p Vam3p, no gene assigned.
- KLMA 60187 folding [vacuole] -> r 1631 2 fwd complex [cytoplasm]. r_1631_2_fwd_complex_formation, no gene assigned.
- KLMA 60187 folding [vacuole] -> r 1631 2 rvs complex [cytoplasm]. r_1631_2_rvs_complex_formation, no gene assigned.
- 22 ATP [cytoplasm] + 22 H2O [cytoplasm] + KLMA 60192 translocate 3 [cytoplasm] -> 22 H+ [cytoplasm] + 22 ADP [cytoplasm] + 22 phosphate [cytoplasm] + KLMA_60192 [endoplasmic reticulum]. KLMA_60192_Post_translation_PSTA_sec_BIP_NEFS_complex, no gene assigned.
- 8 Ubiquitin for Transfer [cytoplasm] + KLMA_60192_misf_G5 [endoplasmic reticulum] -> 8 Ubiquitin [cytoplasm] + KLMA 60192 misf G6 [cytoplasm]. KLMA_60192_Survaliancecplx formation of misfoled protein_Yos9p_Hrd1p_Hrd3p, no gene assigned.
- H2O [cytoplasm] + GTP [cytoplasm] + KLMA 60192 mature[Golgi] [Golgi] -> H+ [cytoplasm] + phosphate [cytoplasm] + GDP [cytoplasm] + KLMA_60192_folding [cell envelope]. KLMA 60192 mature LDSV Arf1p Sec3p Sec5p Sec6p Sec8p Sec10p Sec15p Exo70p Exo84p Sec4p Chc1p Clc1p, no gene assigned.
- KLMA_60192_folding [cell envelope] -> r 0177 6 complex [cytoplasm]. r_0177_6_complex_formation, no gene assigned.
- H2O [cytoplasm] + KLMA 60198 translocate 3 [cytoplasm] -> KLMA_60198 [endoplasmic reticulum] + KLMA_60198_sp [endoplasmic reticulum]. KLMA_60198 Signal peptidase, no gene assigned.
- KLMA_60198_sp [endoplasmic reticulum] -> KLMA 60198 sp [cytoplasm]. KLMA_60198_export sp to cytosol, no gene assigned.
- 8 Ubiquitin for Transfer [cytoplasm] + KLMA_60198_misf_G5 [endoplasmic reticulum] -> 8 Ubiquitin [cytoplasm] + KLMA 60198 misf G6 [cytoplasm]. KLMA_60198_ERADM_sec_Sbh1p_Sss1p_Ssh1p_Cdc48p_Ubx2p_Ufd1p_Npl4p_complex, no gene assigned.
- 2 H2O [cytoplasm] + 2 GTP [cytoplasm] + KLMA 60198 mature[Golgi] [Golgi] -> 2 H+ [cytoplasm] + 2 phosphate [cytoplasm] + 2 GDP [cytoplasm] + KLMA 60198 mature COPI G1 [cytoplasm]. KLMA 60198 mature GLER COPI formation Arf1p Gea1p Gea2p Rer1p Erd2p Cop1p Sec26p Sec27p Sec21p Ret2p Sec28p Ret3p, no gene assigned.
- KLMA 60198 mature COPI G1 [cytoplasm] -> KLMA_60198_mature [endoplasmic reticulum]. KLMA 60198 mature GLER COPI uncoating and fission Rer1p Ret2p Cop1p Sec27p Sec21p Bet1p, no gene assigned.
- KLMA_60198_mature [endoplasmic reticulum] -> KLMA_60198_folding [endoplasmic reticulum membrane]. KLMA_60198_mature_GLER3_final demand, no gene assigned.
- KLMA_60198_folding [endoplasmic reticulum membrane] -> r 0175 9 complex [cytoplasm]. r_0175_9_complex_formation, no gene assigned.
- KLMA_60198_folding [endoplasmic reticulum membrane] -> r 1223 4 complex [cytoplasm]. r_1223_4_complex_formation, no gene assigned.
- KLMA_60198_folding [endoplasmic reticulum membrane] -> r 1225 4 complex [cytoplasm]. r_1225_4_complex_formation, no gene assigned.
- KLMA_60198_folding [endoplasmic reticulum membrane] -> r 1227 4 complex [cytoplasm]. r_1227_4_complex_formation, no gene assigned.
- KLMA_60198_folding [endoplasmic reticulum membrane] -> r 1229 4 complex [cytoplasm]. r_1229_4_complex_formation, no gene assigned.
- KLMA_60198_folding [endoplasmic reticulum membrane] -> r 1231 4 complex [cytoplasm]. r_1231_4_complex_formation, no gene assigned.
- KLMA_60198_folding [endoplasmic reticulum membrane] -> r 1280 4 complex [cytoplasm]. r_1280_4_complex_formation, no gene assigned.
- KLMA_60198_folding [endoplasmic reticulum membrane] -> r 1287 4 complex [cytoplasm]. r_1287_4_complex_formation, no gene assigned.
- KLMA_60198_folding [endoplasmic reticulum membrane] -> r 1290 4 complex [cytoplasm]. r_1290_4_complex_formation, no gene assigned.
- KLMA_60198_folding [endoplasmic reticulum membrane] -> r 1300 3 complex [cytoplasm]. r_1300_3_complex_formation, no gene assigned.
- KLMA_60198_folding [endoplasmic reticulum membrane] -> r 1302 4 complex [cytoplasm]. r_1302_4_complex_formation, no gene assigned.
- KLMA_60198_folding [endoplasmic reticulum membrane] + KLMA_50087_folding [endoplasmic reticulum] -> sec_SSH1C_complex [endoplasmic reticulum membrane]. sec_SSH1C_complex_formation, no gene assigned.
- KLMA_60198_folding [endoplasmic reticulum membrane] + KLMA_50087_folding [endoplasmic reticulum] + KLMA_80337_folding [endoplasmic reticulum membrane] + KLMA_40601_folding [endoplasmic reticulum] + KLMA 60484 folding [cytoplasm] + KLMA 10112 folding [cytoplasm] + KLMA 10812 folding [cytoplasm] -> sec_Sbh1p_Sss1p_Ssh1p_Cdc48p_Ubx2p_Ufd1p_Npl4p_complex [endoplasmic reticulum membrane]. sec_Sbh1p_Sss1p_Ssh1p_Cdc48p_Ubx2p_Ufd1p_Npl4p_complex_formation, no gene assigned.
- 14 ATP [cytoplasm] + 14 H2O [cytoplasm] + KLMA 60221 translocate 3 [cytoplasm] -> 14 H+ [cytoplasm] + 14 ADP [cytoplasm] + 14 phosphate [cytoplasm] + KLMA_60221 [endoplasmic reticulum]. KLMA_60221_Post_translation_PSTA_sec_BIP_NEFS_complex, no gene assigned.
- 8 Ubiquitin for Transfer [cytoplasm] + KLMA_60221_misf_G5 [endoplasmic reticulum] -> 8 Ubiquitin [cytoplasm] + KLMA 60221 misf G6 [cytoplasm]. KLMA_60221_Survaliancecplx formation of misfoled protein_Yos9p_Hrd1p_Hrd3p, no gene assigned.
- H2O [cytoplasm] + GTP [cytoplasm] + KLMA 60221 mature[Golgi] [Golgi] -> H+ [cytoplasm] + phosphate [cytoplasm] + GDP [cytoplasm] + KLMA_60221_folding [cell envelope]. KLMA 60221 mature LDSV Arf1p Sec3p Sec5p Sec6p Sec8p Sec10p Sec15p Exo70p Exo84p Sec4p Chc1p Clc1p, no gene assigned.
- KLMA_60221_folding [cell envelope] -> r 1318 21 complex [cytoplasm]. r_1318_21_complex_formation, no gene assigned.
- KLMA_60221_folding [cell envelope] -> r 1319 21 fwd complex [cytoplasm]. r_1319_21_fwd_complex_formation, no gene assigned.
- KLMA_60221_folding [cell envelope] -> r 1319 21 rvs complex [cytoplasm]. r_1319_21_rvs_complex_formation, no gene assigned.
- KLMA_60221_folding [cell envelope] -> r 1322 11 complex [cytoplasm]. r_1322_11_complex_formation, no gene assigned.
- KLMA_60221_folding [cell envelope] -> r 1327 21 complex [cytoplasm]. r_1327_21_complex_formation, no gene assigned.
- KLMA_60221_folding [cell envelope] -> r 1330 21 complex [cytoplasm]. r_1330_21_complex_formation, no gene assigned.
- KLMA_60221_folding [cell envelope] -> r 1332 16 complex [cytoplasm]. r_1332_16_complex_formation, no gene assigned.
- KLMA_60221_folding [cell envelope] -> r 1340 12 complex [cytoplasm]. r_1340_12_complex_formation, no gene assigned.
- KLMA_60221_folding [cell envelope] -> r 1342 21 complex [cytoplasm]. r_1342_21_complex_formation, no gene assigned.
- KLMA_60221_folding [cell envelope] -> r 1345 15 complex [cytoplasm]. r_1345_15_complex_formation, no gene assigned.
- KLMA_60221_folding [cell envelope] -> r 1354 22 complex [cytoplasm]. r_1354_22_complex_formation, no gene assigned.
- KLMA_60221_folding [cell envelope] -> r 1356 20 complex [cytoplasm]. r_1356_20_complex_formation, no gene assigned.
- KLMA_60221_folding [cell envelope] -> r 1357 23 complex [cytoplasm]. r_1357_23_complex_formation, no gene assigned.
- KLMA_60221_folding [cell envelope] -> r 1359 11 complex [cytoplasm]. r_1359_11_complex_formation, no gene assigned.
- KLMA_60221_folding [cell envelope] -> r 1361 22 complex [cytoplasm]. r_1361_22_complex_formation, no gene assigned.
- KLMA_60221_folding [cell envelope] -> r 1362 14 complex [cytoplasm]. r_1362_14_complex_formation, no gene assigned.
- KLMA_60221_folding [cell envelope] -> r 1363 23 complex [cytoplasm]. r_1363_23_complex_formation, no gene assigned.
- KLMA_60221_folding [cell envelope] -> r 1364 21 complex [cytoplasm]. r_1364_21_complex_formation, no gene assigned.
- KLMA_60221_folding [cell envelope] -> r 1365 25 complex [cytoplasm]. r_1365_25_complex_formation, no gene assigned.
- KLMA_60221_folding [cell envelope] -> r 1367 23 complex [cytoplasm]. r_1367_23_complex_formation, no gene assigned.
- KLMA_60221_folding [cell envelope] -> r 1368 21 complex [cytoplasm]. r_1368_21_complex_formation, no gene assigned.
- KLMA_60221_folding [cell envelope] -> r 1369 22 complex [cytoplasm]. r_1369_22_complex_formation, no gene assigned.
- KLMA_60221_folding [cell envelope] -> r 1370 12 complex [cytoplasm]. r_1370_12_complex_formation, no gene assigned.
- KLMA_60221_folding [cell envelope] -> r 1371 22 complex [cytoplasm]. r_1371_22_complex_formation, no gene assigned.
- KLMA_60221_folding [cell envelope] -> r 1373 22 complex [cytoplasm]. r_1373_22_complex_formation, no gene assigned.
- KLMA_60221_folding [cell envelope] -> r 1374 21 complex [cytoplasm]. r_1374_21_complex_formation, no gene assigned.
- KLMA_60221_folding [cell envelope] -> r 1375 22 complex [cytoplasm]. r_1375_22_complex_formation, no gene assigned.
- KLMA_60221_folding [cell envelope] -> r 1376 21 complex [cytoplasm]. r_1376_21_complex_formation, no gene assigned.
- KLMA_60221_folding [cell envelope] -> r 1377 23 complex [cytoplasm]. r_1377_23_complex_formation, no gene assigned.
- KLMA_60221_folding [cell envelope] -> r 1378 23 complex [cytoplasm]. r_1378_23_complex_formation, no gene assigned.
- KLMA_60221_folding [cell envelope] -> r 1379 22 complex [cytoplasm]. r_1379_22_complex_formation, no gene assigned.
- KLMA_60221_folding [cell envelope] -> r 1401 21 complex [cytoplasm]. r_1401_21_complex_formation, no gene assigned.
- KLMA_60221_folding [cell envelope] -> r 1402 21 complex [cytoplasm]. r_1402_21_complex_formation, no gene assigned.
- KLMA_60221_folding [cell envelope] -> r 1403 21 complex [cytoplasm]. r_1403_21_complex_formation, no gene assigned.
- KLMA_60221_folding [cell envelope] -> r 1559 21 complex [cytoplasm]. r_1559_21_complex_formation, no gene assigned.
- KLMA_60221_folding [cell envelope] -> r 1560 21 complex [cytoplasm]. r_1560_21_complex_formation, no gene assigned.
- KLMA 60226 peptide [cytoplasm] -> KLMA 60226 peptide [mitochondrion]. Importing KLMA_60226 into m, no gene assigned.
- KLMA 60226 subunit [mitochondrion] -> KLMA 60226 subunit [cytoplasm]. export KLMA_60226 subunit from m, no gene assigned.
- KLMA 60243 peptide [cytoplasm] -> KLMA 60243 peptide [peroxisome]. Importing KLMA_60243 into p, no gene assigned.
- KLMA 60243 subunit [peroxisome] -> KLMA 60243 subunit [cytoplasm]. export KLMA_60243 subunit from p, no gene assigned.
- KLMA 60252 peptide [cytoplasm] -> KLMA 60252 peptide [nucleus]. Importing KLMA_60252 into n, no gene assigned.
- KLMA 60252 subunit [nucleus] -> KLMA 60252 subunit [cytoplasm]. export KLMA_60252 subunit from n, no gene assigned.
- H2O [cytoplasm] + KLMA 60256 translocate 3 [cytoplasm] -> KLMA_60256 [endoplasmic reticulum] + KLMA_60256_sp [endoplasmic reticulum]. KLMA_60256 Signal peptidase, no gene assigned.
- 4 Glucose(3)Mannose(9)GlucoseNAc(2)-PP-dolichol [endoplasmic reticulum] + KLMA_60256 [endoplasmic reticulum] -> 4 dolichyl phosphate[endoplasmic reticulum] + KLMA_60256_G3M9 [endoplasmic reticulum]. KLMA_60256_ERNG_NG_OSTC_complex ER N-glycosylation, no gene assigned.
- KLMA_60256_sp [endoplasmic reticulum] -> KLMA 60256 sp [cytoplasm]. KLMA_60256_export sp to cytosol, no gene assigned.
- 8 Ubiquitin for Transfer [cytoplasm] + KLMA_60256_M9_misf_G5 [endoplasmic reticulum] -> 8 Ubiquitin [cytoplasm] + KLMA 60256 M9 misf G6 [cytoplasm]. KLMA_60256_M9_Survaliancecplx formation of misfoled protein_Yos9p_Hrd1p_Hrd3p, no gene assigned.
- KLMA 60256 M9 misf G6 [cytoplasm] -> 8 N-acetyl-alpha-D-glucosamine 1-phosphate [cytoplasm] + 28 D-mannose [endoplasmic reticulum] + KLMA 60256 misfolding [cytoplasm]. KLMA 60256 M9 ERAD sec Dsk2p Rad23p Png1p Uba1p complex, no gene assigned.
- H2O [cytoplasm] + GTP [cytoplasm] + KLMA 60256 M8 GNG G4 mature[Golgi] [Golgi] -> H+ [cytoplasm] + phosphate [cytoplasm] + GDP [cytoplasm] + KLMA_60256_folding [cell envelope]. KLMA 60256 M8 GNG G4 mature LDSV Arf1p Sec3p Sec5p Sec6p Sec8p Sec10p Sec15p Exo70p Exo84p Sec4p Chc1p Clc1p, no gene assigned.
- KLMA_60256_folding [cell envelope] -> r 1703 1 complex [cytoplasm]. r_1703_1_complex_formation, no gene assigned.
- H2O [cytoplasm] + KLMA 60263 translocate 3 [cytoplasm] -> KLMA_60263 [endoplasmic reticulum] + KLMA_60263_sp [endoplasmic reticulum]. KLMA_60263 Signal peptidase, no gene assigned.
- 2 Glucose(3)Mannose(9)GlucoseNAc(2)-PP-dolichol [endoplasmic reticulum] + KLMA_60263 [endoplasmic reticulum] -> 2 dolichyl phosphate[endoplasmic reticulum] + KLMA_60263_G3M9 [endoplasmic reticulum]. KLMA_60263_ERNG_NG_OSTC_complex ER N-glycosylation, no gene assigned.
- KLMA_60263_sp [endoplasmic reticulum] -> KLMA 60263 sp [cytoplasm]. KLMA_60263_export sp to cytosol, no gene assigned.
- 8 Ubiquitin for Transfer [cytoplasm] + KLMA_60263_M9_misf_G5 [endoplasmic reticulum] -> 8 Ubiquitin [cytoplasm] + KLMA 60263 M9 misf G6 [cytoplasm]. KLMA 60263 M9 ERADM sec Sbh1p Sss1p Ssh1p Cdc48p Ubx2p Ufd1p Npl4p complex, no gene assigned.
- KLMA 60263 M9 misf G6 [cytoplasm] -> 4 N-acetyl-alpha-D-glucosamine 1-phosphate [cytoplasm] + 14 D-mannose [endoplasmic reticulum] + KLMA 60263 misfolding [cytoplasm]. KLMA 60263 M9 ERAD sec Dsk2p Rad23p Png1p Uba1p complex, no gene assigned.
- 2 H2O [cytoplasm] + 2 GTP [cytoplasm] + KLMA 60263 M8 GNG G4 mature[Golgi] [Golgi] -> 2 H+ [cytoplasm] + 2 phosphate [cytoplasm] + 2 GDP [cytoplasm] + KLMA 60263 M8 GNG G4 mature COPI G1 [cytoplasm]. KLMA 60263 M8 GNG G4 mature GLER COPI formation Arf1p Gea1p Gea2p Rer1p Erd2p Cop1p Sec26p Sec27p Sec21p Ret2p Sec28p Ret3p, no gene assigned.
- KLMA 60263 M8 GNG G4 mature COPI G1 [cytoplasm] -> KLMA_60263_mature [endoplasmic reticulum]. KLMA 60263 M8 GNG G4 mature GLER COPI uncoating and fission Rer1p Ret2p Cop1p Sec27p Sec21p Bet1p, no gene assigned.
- KLMA 60271 peptide [cytoplasm] -> KLMA 60271 peptide [mitochondrion]. Importing KLMA_60271 into m, no gene assigned.
- KLMA 60271 subunit [mitochondrion] -> KLMA 60271 subunit [cytoplasm]. export KLMA_60271 subunit from m, no gene assigned.
- 11 ATP [cytoplasm] + 11 H2O [cytoplasm] + KLMA 60275 translocate 3 [cytoplasm] -> 11 H+ [cytoplasm] + 11 ADP [cytoplasm] + 11 phosphate [cytoplasm] + KLMA_60275 [endoplasmic reticulum]. KLMA_60275_Post_translation_PSTA_sec_BIP_NEFS_complex, no gene assigned.
- 8 Ubiquitin for Transfer [cytoplasm] + KLMA_60275_misf_G5 [endoplasmic reticulum] -> 8 Ubiquitin [cytoplasm] + KLMA 60275 misf G6 [cytoplasm]. KLMA_60275_Survaliancecplx formation of misfoled protein_Yos9p_Hrd1p_Hrd3p, no gene assigned.
- H2O [cytoplasm] + GTP [cytoplasm] + KLMA 60275 mature[Golgi] [Golgi] -> H+ [cytoplasm] + phosphate [cytoplasm] + GDP [cytoplasm] + KLMA_60275_folding [cell envelope]. KLMA 60275 mature LDSV Arf1p Sec3p Sec5p Sec6p Sec8p Sec10p Sec15p Exo70p Exo84p Sec4p Chc1p Clc1p, no gene assigned.
- KLMA_60275_folding [cell envelope] -> r 0366 complex [cytoplasm]. r_0366_complex_formation, no gene assigned.
- KLMA_60275_folding [cell envelope] -> r 0367 complex [cytoplasm]. r_0367_complex_formation, no gene assigned.
- KLMA 60281 translocate 2 [cytoplasm] -> KLMA_60281 [endoplasmic reticulum]. KLMA_60281_Post_translation_PSTB_sec_Get1_Get2_complex, no gene assigned.
- 8 Ubiquitin for Transfer [cytoplasm] + KLMA_60281_GPI_G6_M9_misf_G5 [endoplasmic reticulum] -> 8 Ubiquitin [cytoplasm] + KLMA 60281 GPI G6 M9 misf G6 [cytoplasm]. KLMA 60281 GPI G6 M9 ERADM sec Sbh1p Sss1p Ssh1p Cdc48p Ubx2p Ufd1p Npl4p complex, no gene assigned.
- KLMA 60281 GPI G6 M9 misf G6 [cytoplasm] -> 2 N-acetyl-alpha-D-glucosamine 1-phosphate [cytoplasm] + 7 D-mannose [endoplasmic reticulum] + KLMA 60281 misfolding [cytoplasm]. KLMA 60281 GPI G6 M9 ERAD sec Dsk2p Rad23p Png1p Uba1p complex, no gene assigned.
- 2 H2O [cytoplasm] + 2 GTP [cytoplasm] + KLMA 60281 GPI G6 M8 GNG G4 mature[Golgi] [Golgi] -> 2 H+ [cytoplasm] + 2 phosphate [cytoplasm] + 2 GDP [cytoplasm] + KLMA 60281 GPI G6 M8 GNG G4 mature COPI G1 [cytoplasm]. KLMA 60281 GPI G6 M8 GNG G4 mature GLER COPI formation Arf1p Gea1p Gea2p Rer1p Erd2p Cop1p Sec26p Sec27p Sec21p Ret2p Sec28p Ret3p, no gene assigned.
- KLMA 60281 GPI G6 M8 GNG G4 mature COPI G1 [cytoplasm] -> KLMA_60281_mature [endoplasmic reticulum]. KLMA 60281 GPI G6 M8 GNG G4 mature GLER COPI uncoating and fission Rer1p Ret2p Cop1p Sec27p Sec21p Bet1p, no gene assigned.
- KLMA 60284 peptide [cytoplasm] -> KLMA 60284 peptide [nucleus]. Importing KLMA_60284 into n, no gene assigned.
- KLMA 60284 subunit [nucleus] -> KLMA 60284 subunit [cytoplasm]. export KLMA_60284 subunit from n, no gene assigned.
- 5 ATP [cytoplasm] + 5 H2O [cytoplasm] + KLMA 60294 translocate 3 [cytoplasm] -> 5 H+ [cytoplasm] + 5 ADP [cytoplasm] + 5 phosphate [cytoplasm] + KLMA_60294 [endoplasmic reticulum]. KLMA_60294_Post_translation_PSTA_sec_BIP_NEFS_complex, no gene assigned.
- 8 Ubiquitin for Transfer [cytoplasm] + KLMA_60294_misf_G5 [endoplasmic reticulum] -> 8 Ubiquitin [cytoplasm] + KLMA 60294 misf G6 [cytoplasm]. KLMA_60294_Survaliancecplx formation of misfoled protein_Yos9p_Hrd1p_Hrd3p, no gene assigned.
- H2O [cytoplasm] + GTP [cytoplasm] + KLMA 60294 mature[Golgi] [Golgi] -> H+ [cytoplasm] + phosphate [cytoplasm] + GDP [cytoplasm] + KLMA_60294_folding [cell envelope]. KLMA 60294 mature LDSV Arf1p Sec3p Sec5p Sec6p Sec8p Sec10p Sec15p Exo70p Exo84p Sec4p Chc1p Clc1p, no gene assigned.
- KLMA_60294_folding [cell envelope] -> r 1223 15 complex [cytoplasm]. r_1223_15_complex_formation, no gene assigned.
- KLMA_60294_folding [cell envelope] -> r 1225 15 complex [cytoplasm]. r_1225_15_complex_formation, no gene assigned.
- KLMA_60294_folding [cell envelope] -> r 1227 14 complex [cytoplasm]. r_1227_14_complex_formation, no gene assigned.
- KLMA_60294_folding [cell envelope] -> r 1229 14 complex [cytoplasm]. r_1229_14_complex_formation, no gene assigned.
- KLMA_60294_folding [cell envelope] -> r 1231 14 complex [cytoplasm]. r_1231_14_complex_formation, no gene assigned.
- KLMA_60294_folding [cell envelope] -> r 1280 14 complex [cytoplasm]. r_1280_14_complex_formation, no gene assigned.
- KLMA_60294_folding [cell envelope] -> r 1287 14 complex [cytoplasm]. r_1287_14_complex_formation, no gene assigned.
- KLMA_60294_folding [cell envelope] -> r 1290 14 complex [cytoplasm]. r_1290_14_complex_formation, no gene assigned.
- KLMA_60294_folding [cell envelope] -> r 1300 13 complex [cytoplasm]. r_1300_13_complex_formation, no gene assigned.
- KLMA_60294_folding [cell envelope] -> r 1302 14 complex [cytoplasm]. r_1302_14_complex_formation, no gene assigned.
- H2O [cytoplasm] + KLMA 60323 translocate 3 [cytoplasm] -> KLMA_60323 [endoplasmic reticulum] + KLMA_60323_sp [endoplasmic reticulum]. KLMA_60323 Signal peptidase, no gene assigned.
- 3 Glucose(3)Mannose(9)GlucoseNAc(2)-PP-dolichol [endoplasmic reticulum] + KLMA_60323 [endoplasmic reticulum] -> 3 dolichyl phosphate[endoplasmic reticulum] + KLMA_60323_G3M9 [endoplasmic reticulum]. KLMA_60323_ERNG_NG_OSTC_complex ER N-glycosylation, no gene assigned.
- KLMA_60323_sp [endoplasmic reticulum] -> KLMA 60323 sp [cytoplasm]. KLMA_60323_export sp to cytosol, no gene assigned.
- 8 Ubiquitin for Transfer [cytoplasm] + KLMA_60323_M9_misf_G5 [endoplasmic reticulum] -> 8 Ubiquitin [cytoplasm] + KLMA 60323 M9 misf G6 [cytoplasm]. KLMA_60323_M9_Survaliancecplx formation of misfoled protein_Yos9p_Hrd1p_Hrd3p, no gene assigned.
- KLMA 60323 M9 misf G6 [cytoplasm] -> 6 N-acetyl-alpha-D-glucosamine 1-phosphate [cytoplasm] + 21 D-mannose [endoplasmic reticulum] + KLMA 60323 misfolding [cytoplasm]. KLMA 60323 M9 ERAD sec Dsk2p Rad23p Png1p Uba1p complex, no gene assigned.
- H2O [cytoplasm] + GTP [cytoplasm] + KLMA 60323 M8 GNG G4 mature[Golgi] [Golgi] -> H+ [cytoplasm] + phosphate [cytoplasm] + GDP [cytoplasm] + KLMA_60323_folding [cell envelope]. KLMA 60323 M8 GNG G4 mature LDSV Arf1p Sec3p Sec5p Sec6p Sec8p Sec10p Sec15p Exo70p Exo84p Sec4p Chc1p Clc1p, no gene assigned.
- KLMA_60323_folding [cell envelope] -> r 1608 3 fwd complex [cytoplasm]. r_1608_3_fwd_complex_formation, no gene assigned.
- KLMA_60323_folding [cell envelope] -> r 1608 3 rvs complex [cytoplasm]. r_1608_3_rvs_complex_formation, no gene assigned.
- KLMA_60323_folding [cell envelope] -> r 1678 2 fwd complex [cytoplasm]. r_1678_2_fwd_complex_formation, no gene assigned.
- KLMA_60323_folding [cell envelope] -> r 1678 2 rvs complex [cytoplasm]. r_1678_2_rvs_complex_formation, no gene assigned.
- 17 ATP [cytoplasm] + 17 H2O [cytoplasm] + KLMA 60327 translocate 3 [cytoplasm] -> 17 H+ [cytoplasm] + 17 ADP [cytoplasm] + 17 phosphate [cytoplasm] + KLMA_60327 [endoplasmic reticulum]. KLMA_60327_Post_translation_PSTA_sec_BIP_NEFS_complex, no gene assigned.
- 2 Glucose(3)Mannose(9)GlucoseNAc(2)-PP-dolichol [endoplasmic reticulum] + KLMA_60327 [endoplasmic reticulum] -> 2 dolichyl phosphate[endoplasmic reticulum] + KLMA_60327_G3M9 [endoplasmic reticulum]. KLMA_60327_ERNG_NG_OSTC_complex ER N-glycosylation, no gene assigned.
- 8 Ubiquitin for Transfer [cytoplasm] + KLMA_60327_M9_misf_G5 [endoplasmic reticulum] -> 8 Ubiquitin [cytoplasm] + KLMA 60327 M9 misf G6 [cytoplasm]. KLMA_60327_M9_Survaliancecplx formation of misfoled protein_Yos9p_Hrd1p_Hrd3p, no gene assigned.
- KLMA 60327 M9 misf G6 [cytoplasm] -> 4 N-acetyl-alpha-D-glucosamine 1-phosphate [cytoplasm] + 14 D-mannose [endoplasmic reticulum] + KLMA 60327 misfolding [cytoplasm]. KLMA 60327 M9 ERAD sec Dsk2p Rad23p Png1p Uba1p complex, no gene assigned.
- KLMA 60327 M8 GNG G4 mature[Golgi] [Golgi] -> KLMA 60327 folding [cytoplasm]. KLMA 60327 M8 GNG G4 mature transportFromGolgiToOthercompartment, no gene assigned.
- KLMA 60335 peptide [cytoplasm] -> KLMA 60335 peptide [mitochondrion]. Importing KLMA_60335 into m, no gene assigned.
- KLMA 60335 subunit [mitochondrion] -> KLMA 60335 subunit [cytoplasm]. export KLMA_60335 subunit from m, no gene assigned.
- 9 ATP [cytoplasm] + 9 H2O [cytoplasm] + KLMA 60338 translocate 3 [cytoplasm] -> 9 H+ [cytoplasm] + 9 ADP [cytoplasm] + 9 phosphate [cytoplasm] + KLMA_60338 [endoplasmic reticulum]. KLMA_60338_Post_translation_PSTA_sec_BIP_NEFS_complex, no gene assigned.
- 8 Ubiquitin for Transfer [cytoplasm] + KLMA_60338_misf_G5 [endoplasmic reticulum] -> 8 Ubiquitin [cytoplasm] + KLMA 60338 misf G6 [cytoplasm]. KLMA_60338_Survaliancecplx formation of misfoled protein_Yos9p_Hrd1p_Hrd3p, no gene assigned.
- H2O [cytoplasm] + GTP [cytoplasm] + KLMA 60338 mature[Golgi] [Golgi] -> H+ [cytoplasm] + phosphate [cytoplasm] + GDP [cytoplasm] + KLMA_60338_folding [cell envelope]. KLMA 60338 mature LDSV Arf1p Sec3p Sec5p Sec6p Sec8p Sec10p Sec15p Exo70p Exo84p Sec4p Chc1p Clc1p, no gene assigned.
- KLMA_60338_folding [cell envelope] -> r 1416 3 fwd complex [cytoplasm]. r_1416_3_fwd_complex_formation, no gene assigned.
- KLMA_60338_folding [cell envelope] -> r 1416 3 rvs complex [cytoplasm]. r_1416_3_rvs_complex_formation, no gene assigned.
- KLMA_60338_folding [cell envelope] -> r 1417 2 fwd complex [cytoplasm]. r_1417_2_fwd_complex_formation, no gene assigned.
- KLMA_60338_folding [cell envelope] -> r 1417 2 rvs complex [cytoplasm]. r_1417_2_rvs_complex_formation, no gene assigned.
- KLMA_60338_folding [cell envelope] -> r 1418 5 fwd complex [cytoplasm]. r_1418_5_fwd_complex_formation, no gene assigned.
- KLMA_60338_folding [cell envelope] -> r 1418 5 rvs complex [cytoplasm]. r_1418_5_rvs_complex_formation, no gene assigned.
- KLMA_60338_folding [cell envelope] -> r 1423 4 fwd complex [cytoplasm]. r_1423_4_fwd_complex_formation, no gene assigned.
- KLMA_60338_folding [cell envelope] -> r 1423 4 rvs complex [cytoplasm]. r_1423_4_rvs_complex_formation, no gene assigned.
- KLMA_60338_folding [cell envelope] -> r 1424 5 fwd complex [cytoplasm]. r_1424_5_fwd_complex_formation, no gene assigned.
- KLMA_60338_folding [cell envelope] -> r 1424 5 rvs complex [cytoplasm]. r_1424_5_rvs_complex_formation, no gene assigned.
- KLMA_60338_folding [cell envelope] -> r 1432 3 fwd complex [cytoplasm]. r_1432_3_fwd_complex_formation, no gene assigned.
- KLMA_60338_folding [cell envelope] -> r 1432 3 rvs complex [cytoplasm]. r_1432_3_rvs_complex_formation, no gene assigned.
- KLMA_60338_folding [cell envelope] -> r 1449 3 fwd complex [cytoplasm]. r_1449_3_fwd_complex_formation, no gene assigned.
- KLMA_60338_folding [cell envelope] -> r 1449 3 rvs complex [cytoplasm]. r_1449_3_rvs_complex_formation, no gene assigned.
- KLMA_60338_folding [cell envelope] -> r 1466 3 fwd complex [cytoplasm]. r_1466_3_fwd_complex_formation, no gene assigned.
- KLMA_60338_folding [cell envelope] -> r 1466 3 rvs complex [cytoplasm]. r_1466_3_rvs_complex_formation, no gene assigned.
- KLMA 60357 peptide [cytoplasm] -> KLMA 60357 peptide [mitochondrion]. Importing KLMA_60357 into m, no gene assigned.
- KLMA 60357 subunit [mitochondrion] -> KLMA 60357 subunit [cytoplasm]. export KLMA_60357 subunit from m, no gene assigned.
- H2O [cytoplasm] + KLMA 60361 translocate 3 [cytoplasm] -> KLMA_60361 [endoplasmic reticulum] + KLMA_60361_sp [endoplasmic reticulum]. KLMA_60361 Signal peptidase, no gene assigned.
- 3 Glucose(3)Mannose(9)GlucoseNAc(2)-PP-dolichol [endoplasmic reticulum] + KLMA_60361 [endoplasmic reticulum] -> 3 dolichyl phosphate[endoplasmic reticulum] + KLMA_60361_G3M9 [endoplasmic reticulum]. KLMA_60361_ERNG_NG_OSTC_complex ER N-glycosylation, no gene assigned.
- KLMA_60361_sp [endoplasmic reticulum] -> KLMA 60361 sp [cytoplasm]. KLMA_60361_export sp to cytosol, no gene assigned.
- 8 Ubiquitin for Transfer [cytoplasm] + KLMA_60361_M9_misf_G5 [endoplasmic reticulum] -> 8 Ubiquitin [cytoplasm] + KLMA 60361 M9 misf G6 [cytoplasm]. KLMA_60361_M9_Survaliancecplx formation of misfoled protein_Yos9p_Hrd1p_Hrd3p, no gene assigned.
- KLMA 60361 M9 misf G6 [cytoplasm] -> 6 N-acetyl-alpha-D-glucosamine 1-phosphate [cytoplasm] + 21 D-mannose [endoplasmic reticulum] + KLMA 60361 misfolding [cytoplasm]. KLMA 60361 M9 ERAD sec Dsk2p Rad23p Png1p Uba1p complex, no gene assigned.
- H2O [cytoplasm] + GTP [cytoplasm] + KLMA 60361 M8 GNG G4 mature[Golgi] [Golgi] -> H+ [cytoplasm] + phosphate [cytoplasm] + GDP [cytoplasm] + KLMA_60361_folding [cell envelope]. KLMA 60361 M8 GNG G4 mature LDSV Arf1p Sec3p Sec5p Sec6p Sec8p Sec10p Sec15p Exo70p Exo84p Sec4p Chc1p Clc1p, no gene assigned.
- KLMA_60361_folding [cell envelope] -> r 1349 complex [cytoplasm]. r_1349_complex_formation, no gene assigned.
- KLMA_60361_folding [cell envelope] -> sec_Gup1p_complex [endoplasmic reticulum membrane]. sec_Gup1p_complex_formation, no gene assigned.
- H2O [cytoplasm] + KLMA 60370 translocate 3 [cytoplasm] -> KLMA_60370 [endoplasmic reticulum] + KLMA_60370_sp [endoplasmic reticulum]. KLMA_60370 Signal peptidase, no gene assigned.
- KLMA_60370_sp [endoplasmic reticulum] -> KLMA 60370 sp [cytoplasm]. KLMA_60370_export sp to cytosol, no gene assigned.
- 8 Ubiquitin for Transfer [cytoplasm] + KLMA_60370_misf_G5 [endoplasmic reticulum] -> 8 Ubiquitin [cytoplasm] + KLMA 60370 misf G6 [cytoplasm]. KLMA_60370_Survaliancecplx formation of misfoled protein_Yos9p_Hrd1p_Hrd3p, no gene assigned.
- H2O [cytoplasm] + GTP [cytoplasm] + KLMA 60370 mature[Golgi] [Golgi] -> H+ [cytoplasm] + phosphate [cytoplasm] + GDP [cytoplasm] + KLMA_60370_folding [cell envelope]. KLMA 60370 mature LDSV Arf1p Sec3p Sec5p Sec6p Sec8p Sec10p Sec15p Exo70p Exo84p Sec4p Chc1p Clc1p, no gene assigned.
- KLMA_60370_folding [cell envelope] -> r 1388 fwd complex [cytoplasm]. r_1388_fwd_complex_formation, no gene assigned.
- KLMA_60370_folding [cell envelope] -> r 1388 rvs complex [cytoplasm]. r_1388_rvs_complex_formation, no gene assigned.
- KLMA 60393 peptide [cytoplasm] -> KLMA 60393 peptide [mitochondrion]. Importing KLMA_60393 into m, no gene assigned.
- KLMA 60393 subunit [mitochondrion] -> KLMA 60393 subunit [cytoplasm]. export KLMA_60393 subunit from m, no gene assigned.
- KLMA 60401 peptide [cytoplasm] -> KLMA 60401 peptide [peroxisome]. Importing KLMA_60401 into p, no gene assigned.
- KLMA 60401 subunit [peroxisome] -> KLMA 60401 subunit [cytoplasm]. export KLMA_60401 subunit from p, no gene assigned.
- H2O [cytoplasm] + KLMA 60414 translocate 3 [cytoplasm] -> KLMA_60414 [endoplasmic reticulum] + KLMA_60414_sp [endoplasmic reticulum]. KLMA_60414 Signal peptidase, no gene assigned.
- KLMA_60414_sp [endoplasmic reticulum] -> KLMA 60414 sp [cytoplasm]. KLMA_60414_export sp to cytosol, no gene assigned.
- 8 Ubiquitin for Transfer [cytoplasm] + KLMA_60414_misf_G5 [endoplasmic reticulum] -> 8 Ubiquitin [cytoplasm] + KLMA 60414 misf G6 [cytoplasm]. KLMA_60414_Survaliancecplx formation of misfoled protein_Yos9p_Hrd1p_Hrd3p, no gene assigned.
- H2O [cytoplasm] + GTP [cytoplasm] + KLMA 60414 mature[Golgi] [Golgi] -> H+ [cytoplasm] + phosphate [cytoplasm] + GDP [cytoplasm] + KLMA_60414_folding [cell envelope]. KLMA 60414 mature LDSV Arf1p Sec3p Sec5p Sec6p Sec8p Sec10p Sec15p Exo70p Exo84p Sec4p Chc1p Clc1p, no gene assigned.
- KLMA_60414_folding [cell envelope] -> r 1310 2 fwd complex [cytoplasm]. r_1310_2_fwd_complex_formation, no gene assigned.
- KLMA_60414_folding [cell envelope] -> r 1310 2 rvs complex [cytoplasm]. r_1310_2_rvs_complex_formation, no gene assigned.
- KLMA_60414_folding [cell envelope] -> r 1360 2 fwd complex [cytoplasm]. r_1360_2_fwd_complex_formation, no gene assigned.
- KLMA_60414_folding [cell envelope] -> r 1360 2 rvs complex [cytoplasm]. r_1360_2_rvs_complex_formation, no gene assigned.
- KLMA_60414_folding [cell envelope] -> r 1478 3 fwd complex [cytoplasm]. r_1478_3_fwd_complex_formation, no gene assigned.
- KLMA_60414_folding [cell envelope] -> r 1478 3 rvs complex [cytoplasm]. r_1478_3_rvs_complex_formation, no gene assigned.
- H2O [cytoplasm] + KLMA 60417 translocate 3 [cytoplasm] -> KLMA_60417 [endoplasmic reticulum] + KLMA_60417_sp [endoplasmic reticulum]. KLMA_60417 Signal peptidase, no gene assigned.
- Glucose(3)Mannose(9)GlucoseNAc(2)-PP-dolichol [endoplasmic reticulum] + KLMA_60417 [endoplasmic reticulum] -> dolichyl phosphate[endoplasmic reticulum] + KLMA_60417_G3M9 [endoplasmic reticulum]. KLMA_60417_ERNG_NG_OSTC_complex ER N-glycosylation, no gene assigned.
- KLMA_60417_sp [endoplasmic reticulum] -> KLMA 60417 sp [cytoplasm]. KLMA_60417_export sp to cytosol, no gene assigned.
- 8 Ubiquitin for Transfer [cytoplasm] + KLMA_60417_M9_misf_G5 [endoplasmic reticulum] -> 8 Ubiquitin [cytoplasm] + KLMA 60417 M9 misf G6 [cytoplasm]. KLMA_60417_M9_Survaliancecplx formation of misfoled protein_Yos9p_Hrd1p_Hrd3p, no gene assigned.
- KLMA 60417 M9 misf G6 [cytoplasm] -> 2 N-acetyl-alpha-D-glucosamine 1-phosphate [cytoplasm] + 7 D-mannose [endoplasmic reticulum] + KLMA 60417 misfolding [cytoplasm]. KLMA 60417 M9 ERAD sec Dsk2p Rad23p Png1p Uba1p complex, no gene assigned.
- 2 H2O [cytoplasm] + 2 GTP [cytoplasm] + KLMA 60417 M8 GNG G4 mature[Golgi] [Golgi] -> 2 H+ [cytoplasm] + 2 phosphate [cytoplasm] + 2 GDP [cytoplasm] + KLMA 60417 M8 GNG G4 mature COPI G1 [cytoplasm]. KLMA 60417 M8 GNG G4 mature GLER COPI formation Arf1p Gea1p Gea2p Rer1p Erd2p Cop1p Sec26p Sec27p Sec21p Ret2p Sec28p Ret3p, no gene assigned.
- KLMA 60417 M8 GNG G4 mature COPI G1 [cytoplasm] -> KLMA_60417_mature [endoplasmic reticulum]. KLMA 60417 M8 GNG G4 mature GLER COPI uncoating and fission Rer1p Ret2p Cop1p Sec27p Sec21p Bet1p, no gene assigned.
- KLMA 60419 translocate 2 [cytoplasm] -> KLMA_60419 [endoplasmic reticulum]. KLMA_60419_Post_translation_PSTB_sec_Get1_Get2_complex, no gene assigned.
- 8 Ubiquitin for Transfer [cytoplasm] + KLMA_60419_GPI_G6_OG_M1_M9_misf_G5 [endoplasmic reticulum] -> 8 Ubiquitin [cytoplasm] + KLMA 60419 GPI G6 OG M1 M9 misf G6 [cytoplasm]. KLMA 60419 GPI G6 OG M1 M9 ERADM sec Sbh1p Sss1p Ssh1p Cdc48p Ubx2p Ufd1p Npl4p complex, no gene assigned.
- KLMA 60419 GPI G6 OG M1 M9 misf G6 [cytoplasm] -> 18 N-acetyl-alpha-D-glucosamine 1-phosphate [cytoplasm] + 64 D-mannose [endoplasmic reticulum] + KLMA 60419 misfolding [cytoplasm]. KLMA 60419 GPI G6 OG M1 M9 ERAD sec Dsk2p Rad23p Png1p Uba1p complex, no gene assigned.
- 2 H2O [cytoplasm] + 2 GTP [cytoplasm] + KLMA 60419 GPI G6 OG M1 M8 GNG G4 GOG G2 mature[Golgi] [Golgi] -> 2 H+ [cytoplasm] + 2 phosphate [cytoplasm] + 2 GDP [cytoplasm] + KLMA 60419 GPI G6 OG M1 M8 GNG G4 GOG G2 mature COPI G1 [cytoplasm]. KLMA 60419 GPI G6 OG M1 M8 GNG G4 GOG G2 mature GLER COPI formation Arf1p Gea1p Gea2p Rer1p Erd2p Cop1p Sec26p Sec27p Sec21p Ret2p Sec28p Ret3p, no gene assigned.
- KLMA 60419 GPI G6 OG M1 M8 GNG G4 GOG G2 mature COPI G1 [cytoplasm] -> KLMA_60419_mature [endoplasmic reticulum]. KLMA 60419 GPI G6 OG M1 M8 GNG G4 GOG G2 mature GLER COPI uncoating and fission Rer1p Ret2p Cop1p Sec27p Sec21p Bet1p, no gene assigned.
- 12 ATP [cytoplasm] + 12 H2O [cytoplasm] + KLMA 60420 translocate 3 [cytoplasm] -> 12 H+ [cytoplasm] + 12 ADP [cytoplasm] + 12 phosphate [cytoplasm] + KLMA_60420 [endoplasmic reticulum]. KLMA_60420_Post_translation_PSTA_sec_BIP_NEFS_complex, no gene assigned.
- 8 Ubiquitin for Transfer [cytoplasm] + KLMA_60420_DSB_misf_G5 [endoplasmic reticulum] -> 8 Ubiquitin [cytoplasm] + KLMA 60420 DSB misf G6 [cytoplasm]. KLMA_60420_DSB_Survaliancecplx formation of misfoled protein_Yos9p_Hrd1p_Hrd3p, no gene assigned.
- KLMA 60420 DSB mature[Golgi] [Golgi] -> KLMA 60420 folding [mitochondrion]. KLMA 60420 DSB mature transportFromGolgiToOthercompartment, no gene assigned.
- KLMA 60420 folding [mitochondrion] -> r 0034 fwd complex [cytoplasm]. r_0034_fwd_complex_formation, no gene assigned.
- KLMA 60420 folding [mitochondrion] -> r 0034 rvs complex [cytoplasm]. r_0034_rvs_complex_formation, no gene assigned.
- KLMA 60420 folding [mitochondrion] -> r 0169 3 complex [cytoplasm]. r_0169_3_complex_formation, no gene assigned.
- KLMA 60420 folding [mitochondrion] -> r 0170 3 complex [cytoplasm]. r_0170_3_complex_formation, no gene assigned.
- KLMA 60420 folding [mitochondrion] -> r 0607 complex [cytoplasm]. r_0607_complex_formation, no gene assigned.
- KLMA 60420 folding [mitochondrion] -> r 0608 complex [cytoplasm]. r_0608_complex_formation, no gene assigned.
- H2O [cytoplasm] + KLMA 60426 translocate 3 [cytoplasm] -> KLMA_60426 [endoplasmic reticulum] + KLMA_60426_sp [endoplasmic reticulum]. KLMA_60426 Signal peptidase, no gene assigned.
- 3 Glucose(3)Mannose(9)GlucoseNAc(2)-PP-dolichol [endoplasmic reticulum] + KLMA_60426 [endoplasmic reticulum] -> 3 dolichyl phosphate[endoplasmic reticulum] + KLMA_60426_G3M9 [endoplasmic reticulum]. KLMA_60426_ERNG_NG_OSTC_complex ER N-glycosylation, no gene assigned.

Subsystem: Transport